Pathway: Metabolic pathways - Paracoccus aminovorans (part 8 of 8)
KEGG pathway pamn01100
Organism: Paracoccus aminovorans (Prokaryotes > Bacteria > Alphaproteobacteria > Paracoccus)
Projected from a reference pathway through KEGG orthologs, so not all of it need apply to this organism.

Further reactions:
- D-Ornithine <=> 5-Amino-2-oxopentanoic acid. D-Ornithine + 2-Oxo acid <=> 5-Amino-2-oxopentanoic acid + D-Amino acid (R02459, EC 2.6.1.21). Catalysed by D-alanine transaminase: JCM7685_2684.
- Glutathione <=> Cys-Gly. Glutathione + H2O <=> Cys-Gly + L-Glutamate (R00494, EC 3.4.19.13). Catalysed by gamma-glutamyltranspeptidase / glutathione hydrolase: ggt (JCM7685_0539).
- Cys-Gly <=> Glycine + L-Cysteine. Cys-Gly + H2O <=> L-Cysteine + Glycine (R00899, EC 3.4.11.1, 3.4.11.2). Catalysed by leucyl aminopeptidase: JCM7685_2286, JCM7685_2944; aminopeptidase N: pepN (JCM7685_1849).
- Glutathione <=> (5-L-Glutamyl)-L-amino acid. Glutathione + L-Amino acid <=> Cys-Gly + (5-L-Glutamyl)-L-amino acid (R01262, EC 2.3.2.2). Catalysed by gamma-glutamyltranspeptidase / glutathione hydrolase: ggt.
- Glutathione <=> R-S-Glutathione. RX + Glutathione <=> Halide + R-S-Glutathione (R03522, EC 2.5.1.18). Catalysed by glutathione S-transferase: JCM7685_0638, JCM7685_0639, JCM7685_0676, JCM7685_1052, JCM7685_1340, JCM7685_2170, JCM7685_2190, JCM7685_2363, JCM7685_2380, JCM7685_2777, gst (JCM7685_3007), pAMV3p0271, pAMV3p0418.
- R-S-Glutathione <=> R-S-Cysteinylglycine. R-S-Glutathione + H2O <=> R-S-Cysteinylglycine + L-Glutamate (R03916, EC 2.3.2.2). Catalysed by gamma-glutamyltranspeptidase / glutathione hydrolase: ggt.
- R-S-Cysteinylglycine <=> S-Substituted L-cysteine. R-S-Cysteinylglycine + H2O <=> S-Substituted L-cysteine + Glycine (R04951, EC 3.4.11.1, 3.4.11.2). Catalysed by leucyl aminopeptidase: JCM7685_2286, JCM7685_2944; aminopeptidase N: pepN.
- Glutathione disulfide <=> Glutathione. 2 Glutathione + NADP+ <=> Glutathione disulfide + NADPH + H+ (R00115, EC 1.8.1.7). Catalysed by glutathione reductase (NADPH): JCM7685_1564.
- Glutathione <=> 5-Oxoproline + Cys-Gly. Glutathione <=> Cys-Gly + 5-Oxoproline (R11861, EC 4.3.2.7). Catalysed by glutathione-specific gamma-glutamylcyclotransferase: JCM7685_1772, pAMV3p0117.
- Glutathione disulfide <=> Glutathione. 2 Glutathione + ROOH <=> Glutathione disulfide + H2O + ROH (R12578, EC 1.11.1.27). Catalysed by glutaredoxin/glutathione-dependent peroxiredoxin: JCM7685_0633.
- Nitroalkane <=> Nitrite. Ethylnitronate + Oxygen + Reduced FMN <=> Acetaldehyde + Nitrite + FMN + H2O (R00025, EC 1.13.12.16). Catalysed by nitronate monooxygenase: JCM7685_0388, JCM7685_1998.
- Peptide <=> L-Proline. Peptide + H2O <=> L-Proline + Peptide (R00135, EC 3.4.11.5). Catalysed by proline iminopeptidase: JCM7685_0320.
- 4-Hydroxy-2-oxoglutarate <=> Glyoxylate. 4-Hydroxy-2-oxoglutarate <=> Pyruvate + Glyoxylate (R00470, EC 4.1.3.42). Catalysed by 2-dehydro-3-deoxyphosphogluconate aldolase / (4S)-4-hydroxy-2-oxoglutarate aldolase: JCM7685_1826.
- L-Asparagine <=> L-Aspartate. L-Asparagine + H2O <=> L-Aspartate + Ammonia (R00485, EC 3.5.1.1). Catalysed by L-asparaginase: pAMV3p0065.
- ITP <=> IMP. ITP + H2O <=> IMP + Diphosphate (R00720, EC 3.6.1.66). Catalysed by XTP/dITP diphosphohydrolase: JCM7685_0206; nucleoside triphosphate diphosphatase: mazG.
- ITP <=> IDP. ATP + IDP <=> ADP + ITP (R00722, EC 2.7.4.6). Catalysed by nucleoside-diphosphate kinase: ndk.
- Ethanol <=> Acetaldehyde. Ethanol + NAD+ <=> Acetaldehyde + NADH + H+ (R00754, EC 1.1.1.1). Catalysed by S-(hydroxymethyl)glutathione dehydrogenase / alcohol dehydrogenase: JCM7685_0201; alcohol dehydrogenase, propanol-preferring: adhA.
- Mannitol <=> D-Fructose. Mannitol + NAD+ <=> D-Fructose + NADH + H+ (R00868, EC 1.1.1.67). Catalysed by mannitol 2-dehydrogenase: mtlK (pAMV3p0528).
- D-Ribose <=> D-Ribose 5-phosphate. ATP + D-Ribose <=> ADP + D-Ribose 5-phosphate (R01051, EC 2.7.1.15). Catalysed by ribokinase: JCM7685_0658.
- O-Acetyl-L-homoserine <=> L-Homocysteine. O-Acetyl-L-homoserine + Hydrogen sulfide <=> L-Homocysteine + Acetate (R01287, EC 2.5.1.49). Catalysed by O-acetylhomoserine (thiol)-lyase: JCM7685_2079.
- Acyl-[acyl-carrier protein] <=> trans-2,3-Dehydroacyl-[acyl-carrier protein]. Acyl-[acyl-carrier protein] + NADP+ <=> trans-2,3-Dehydroacyl-[acyl-carrier protein] + NADPH + H+ (R01404, EC 1.3.1.10). Catalysed by enoyl-[acyl-carrier protein] reductase I: fabI1, fabI3.
- 5-Methylcytosine <=> Thymine. 5-Methylcytosine + H2O <=> Thymine + Ammonia (R01411, EC 3.5.4.1). Catalysed by cytosine/creatinine deaminase: pAMV3p0140.
- Cob(I)alamin <=> Cobamide coenzyme. ATP + Cob(I)alamin <=> Triphosphate + Cobamide coenzyme (R01492, EC 2.5.1.17). Catalysed by cob(I)alamin adenosyltransferase: JCM7685_0422; cob(I)alamin adenosyltransferase: cobO.
- Deoxycytidine <=> dCMP. dCMP + H2O <=> Deoxycytidine + Orthophosphate (R01664, EC 3.1.3.5, 3.1.3.89). Catalysed by 5'/3'-nucleotidase: surE; 5'-nucleotidase: JCM7685_0351; 5'-nucleotidase / UDP-sugar diphosphatase: JCM7685_1037.
- Pyridoxal <=> Pyridoxamine. Pyridoxamine + H2O + Oxygen <=> Pyridoxal + Ammonia + Hydrogen peroxide (R01710, EC 1.4.3.5). Catalysed by pyridoxamine 5'-phosphate oxidase: pdxH.
- Pyridoxal <=> Pyridoxine. Pyridoxine + Oxygen <=> Pyridoxal + Hydrogen peroxide (R01711, EC 1.4.3.5). Catalysed by pyridoxamine 5'-phosphate oxidase: pdxH.
- (R)-S-Lactoylglutathione <=> (R)-Lactate. (R)-S-Lactoylglutathione + H2O <=> Glutathione + (R)-Lactate (R01736, EC 3.1.2.6). Catalysed by hydroxyacylglutathione hydrolase: gloB (JCM7685_1920).
- O-Acetyl-L-homoserine <=> L-Homoserine. Acetyl-CoA + L-Homoserine <=> CoA + O-Acetyl-L-homoserine (R01776, EC 2.3.1.31). Catalysed by homoserine O-succinyltransferase/O-acetyltransferase: metA.
- Quinate <=> 3-Dehydroquinate. Quinate + PQQ <=> PQQH2 + 3-Dehydroquinate (R01873, EC 1.1.5.8). Catalysed by quinate dehydrogenase (quinone): quiA.
- D-Glucosamine <=> D-Glucosamine 6-phosphate. ATP + D-Glucosamine <=> ADP + D-Glucosamine 6-phosphate (R01961, EC 2.7.1.8). Catalysed by glucosamine kinase: JCM7685_0698.
- O-Acetyl-L-homoserine <=> L-Homocysteine. O-Acetyl-L-homoserine + Thiosulfate + Thioredoxin + H+ <=> L-Homocysteine + Sulfite + Thioredoxin disulfide + Acetate (R02026). Catalysed by cystathionine gamma-synthase: metB; O-acetylhomoserine (thiol)-lyase: JCM7685_2079.
- Imidazole-4-acetaldehyde <=> Imidazole-4-acetate. Imidazole-4-acetaldehyde + NAD+ + H2O <=> Imidazole-4-acetate + NADH + H+ (R04065, EC 1.2.1.3). Catalysed by aldehyde dehydrogenase (NAD+): JCM7685_2131, JCM7685_2993.
- (S)-Lactaldehyde <=> (S)-Lactate. (S)-Lactaldehyde + NAD+ + H2O <=> (S)-Lactate + NADH + H+ (R01446, EC 1.2.1.22). Catalysed by lactaldehyde dehydrogenase / glycolaldehyde dehydrogenase: aldA.
- Nicotinamide-beta-riboside <=> Nicotinamide. Nicotinamide-beta-riboside + Orthophosphate <=> Nicotinamide + alpha-D-Ribose 1-phosphate (R02294, EC 2.4.2.1). Catalysed by purine-nucleoside phosphorylase: JCM7685_0752.
- Nicotinamide-beta-riboside <=> Nicotinamide D-ribonucleotide. Nicotinamide D-ribonucleotide + H2O <=> Nicotinamide-beta-riboside + Orthophosphate (R02323, EC 3.1.3.5). Catalysed by 5'/3'-nucleotidase: surE; 5'-nucleotidase / UDP-sugar diphosphatase: JCM7685_1037.
- Nicotinamide D-ribonucleotide <=> NAD+. NAD+ + H2O <=> AMP + Nicotinamide D-ribonucleotide (R00103, EC 3.6.1.9). Catalysed by nucleoside triphosphate diphosphatase: mazG.
- Nicotinamide D-ribonucleotide <=> NAD+. ATP + Nicotinamide D-ribonucleotide <=> Diphosphate + NAD+ (R00137, EC 2.7.7.18). Catalysed by nicotinate-nucleotide adenylyltransferase: nadD.
- Nicotinamide D-ribonucleotide <=> Nicotinate D-ribonucleotide. Nicotinamide D-ribonucleotide + H2O <=> Nicotinate D-ribonucleotide + Ammonia (R02322, EC 3.5.1.42). Catalysed by nicotinamide-nucleotide amidase: JCM7685_1560.
- 2,4-Diketo-3-deoxy-L-fuconate <=> (S)-Lactate. 2,4-Diketo-3-deoxy-L-fuconate + H2O <=> (S)-Lactate + Pyruvate (R10691, EC 3.7.1.26). Catalysed by 2,4-didehydro-3-deoxy-L-rhamnonate hydrolase: JCM7685_2991.
- Deoxycytidine <=> Deoxyuridine. Deoxycytidine + H2O <=> Deoxyuridine + Ammonia (R02485, EC 3.5.4.5). Catalysed by cytidine deaminase: JCM7685_0882.
- Deoxyuridine <=> dUMP. ATP + Deoxyuridine <=> ADP + dUMP (R02099, EC 2.7.1.21). Catalysed by thymidine kinase: tdk.
- Deoxyuridine <=> dUMP. dUMP + H2O <=> Deoxyuridine + Orthophosphate (R02102, EC 3.1.3.5, 3.1.3.89). Catalysed by 5'/3'-nucleotidase: surE; 5'-nucleotidase: JCM7685_0351; 5'-nucleotidase / UDP-sugar diphosphatase: JCM7685_1037.
- Deoxyuridine <=> Uracil. Deoxyuridine + Orthophosphate <=> Uracil + 2-Deoxy-D-ribose 1-phosphate (R02484, EC 2.4.2.4, 2.4.2.1). Catalysed by thymidine phosphorylase: deoA; purine-nucleoside phosphorylase: JCM7685_0752.
- (R)-Lactaldehyde <=> Methylglyoxal. (R)-Lactaldehyde + NAD+ <=> Methylglyoxal + NADH + H+ (R02527, EC 1.1.1.79). Catalysed by glyoxylate/hydroxypyruvate reductase: JCM7685_1837.
- (R)-S-Lactoylglutathione <=> Methylglyoxal. (R)-S-Lactoylglutathione <=> Glutathione + Methylglyoxal (R02530, EC 4.4.1.5). Catalysed by lactoylglutathione lyase: JCM7685_0587, JCM7685_1956, pAMV3p0166.
- beta-D-Fructose 6-phosphate <=> alpha-D-Glucose 6-phosphate. alpha-D-Glucose 6-phosphate <=> beta-D-Fructose 6-phosphate (R02740, EC 5.3.1.9). Catalysed by glucose-6-phosphate isomerase: pgi.
- 2-Deoxy-D-ribose 1-phosphate <=> 2-Deoxy-D-ribose 5-phosphate (R02749, EC 5.4.2.7). Catalysed by phosphopentomutase: deoB.
- 2-Deoxy-D-ribose 5-phosphate <=> D-Glyceraldehyde 3-phosphate. 2-Deoxy-D-ribose 5-phosphate <=> D-Glyceraldehyde 3-phosphate + Acetaldehyde (R01066, EC 4.1.2.4). Catalysed by deoxyribose-phosphate aldolase: JCM7685_2132.
- 2-Deoxy-D-ribose 5-phosphate <=> Deoxyribose. 2-Deoxy-D-ribose 5-phosphate + ADP <=> Deoxyribose + ATP (R02750, EC 2.7.1.15). Catalysed by ribokinase: JCM7685_0658.
- 3-Oxoacyl-[acyl-carrier protein] <=> (3R)-3-Hydroxyacyl-[acyl-carrier protein]. (3R)-3-Hydroxyacyl-[acyl-carrier protein] + NADP+ <=> 3-Oxoacyl-[acyl-carrier protein] + NADPH + H+ (R02767, EC 1.1.1.100). Catalysed by 3-oxoacyl-[acyl-carrier protein] reductase: fabG1, fabG3, pAMV3p0122.
- (3R)-3-Hydroxyacyl-[acyl-carrier protein] <=> trans-2,3-Dehydroacyl-[acyl-carrier protein]. (3R)-3-Hydroxyacyl-[acyl-carrier protein] <=> trans-2,3-Dehydroacyl-[acyl-carrier protein] + H2O (R10208, EC 4.2.1.59). Catalysed by 3-hydroxyacyl-[acyl-carrier protein] dehydratase / trans-2-decenoyl-[acyl-carrier protein] isomerase: fabA; 3-hydroxyacyl-[acyl-carrier-protein] dehydratase: JCM7685_2123.
- UDP-N-acetylmuramoyl-L-alanine <=> UDP-N-acetylmuramoyl-L-alanyl-D-glutamate. ATP + UDP-N-acetylmuramoyl-L-alanine + D-Glutamate <=> ADP + Orthophosphate + UDP-N-acetylmuramoyl-L-alanyl-D-glutamate (R02783, EC 6.3.2.9). Catalysed by UDP-N-acetylmuramoylalanine--D-glutamate ligase: murD (JCM7685_2517).
- UDP-N-acetylmuramoyl-L-alanyl-gamma-D-glutamyl-L-lysine <=> UDPMurNAc(oyl-L-Ala-D-gamma-Glu-L-Lys-D-Ala-D-Ala). ATP + UDP-N-acetylmuramoyl-L-alanyl-gamma-D-glutamyl-L-lysine + D-Alanyl-D-alanine <=> ADP + Orthophosphate + UDPMurNAc(oyl-L-Ala-D-gamma-Glu-L-Lys-D-Ala-D-Ala) (R04573, EC 6.3.2.10). Catalysed by UDP-N-acetylmuramoyl-tripeptide--D-alanyl-D-alanine ligase: murF.
- UDPMurNAc(oyl-L-Ala-D-gamma-Glu-L-Lys-D-Ala-D-Ala) <=> MurAc(oyl-L-Ala-D-gamma-Glu-L-Lys-D-Ala-D-Ala)-diphospho-undecaprenol. UDPMurNAc(oyl-L-Ala-D-gamma-Glu-L-Lys-D-Ala-D-Ala) + di-trans,poly-cis-Undecaprenyl phosphate <=> UMP + MurAc(oyl-L-Ala-D-gamma-Glu-L-Lys-D-Ala-D-Ala)-diphospho-undecaprenol (R05629, EC 2.7.8.13). Catalysed by phospho-N-acetylmuramoyl-pentapeptide-transferase: mraY.
- MurAc(oyl-L-Ala-D-gamma-Glu-L-Lys-D-Ala-D-Ala)-diphospho-undecaprenol <=> Undecaprenyl-diphospho-N-acetylmuramoyl-(N-acetylglucosamine)-L-alanyl-gamma-D-glutamyl-L-lysyl-D-alanyl-D-alanine. MurAc(oyl-L-Ala-D-gamma-Glu-L-Lys-D-Ala-D-Ala)-diphospho-undecaprenol + UDP-N-acetyl-alpha-D-glucosamine <=> Undecaprenyl-diphospho-N-acetylmuramoyl-(N-acetylglucosamine)-L-alanyl-gamma-D-glutamyl-L-lysyl-D-alanyl-D-alanine + UDP (R05662, EC 2.4.1.227). Catalysed by UDP-N-acetylglucosamine--N-acetylmuramyl-(pentapeptide) pyrophosphoryl-undecaprenol N-acetylglucosamine transferase: murG.
- XTP <=> Xanthosine 5'-phosphate. XTP + H2O <=> Xanthosine 5'-phosphate + Diphosphate (R02720, EC 3.6.1.66). Catalysed by XTP/dITP diphosphohydrolase: JCM7685_0206.
- Pantetheine <=> Pantetheine 4'-phosphate. ATP + Pantetheine <=> ADP + Pantetheine 4'-phosphate (R02971, EC 2.7.1.33). Catalysed by type III pantothenate kinase: coaX.
- UDP-N-acetylmuramoyl-L-alanine <=> UDP-N-acetylmuramate. ATP + UDP-N-acetylmuramate + L-Alanine <=> ADP + Orthophosphate + UDP-N-acetylmuramoyl-L-alanine (R03193, EC 6.3.2.8). Catalysed by UDP-N-acetylmuramate--alanine ligase: murC (JCM7685_1113).
- O-Acetyl-L-homoserine <=> L-Cystathionine. O-Acetyl-L-homoserine + L-Cysteine <=> L-Cystathionine + Acetate (R03217, EC 2.5.1.48). Catalysed by cystathionine gamma-synthase: metB.
- 4-Trimethylammoniobutanal <=> 4-Trimethylammoniobutanoate. 4-Trimethylammoniobutanal + NAD+ + H2O <=> 4-Trimethylammoniobutanoate + NADH + H+ (R03283, EC 1.2.1.3). Catalysed by aldehyde dehydrogenase (NAD+): JCM7685_2131, JCM7685_2993.
- 2-Carboxy-2,5-dihydro-5-oxofuran-2-acetate <=> 3-Carboxy-cis,cis-muconate (R03307, EC 5.5.1.2). Catalysed by 3-carboxy-cis,cis-muconate cycloisomerase: pcaB (pAMV3p0377).
- 3-Carboxy-cis,cis-muconate <=> 3,4-Dihydroxybenzoate. 3,4-Dihydroxybenzoate + Oxygen <=> 3-Carboxy-cis,cis-muconate (R01631, EC 1.13.11.3). Catalysed by protocatechuate 3,4-dioxygenase, alpha subunit: pcaG (pAMV3p0381); protocatechuate 3,4-dioxygenase, beta subunit: pcaH (pAMV3p0382).
- 2-Carboxy-2,5-dihydro-5-oxofuran-2-acetate <=> 2-Oxo-2,3-dihydrofuran-5-acetate. 2-Carboxy-2,5-dihydro-5-oxofuran-2-acetate <=> 2-Oxo-2,3-dihydrofuran-5-acetate + CO2 (R03470, EC 4.1.1.44). Catalysed by 4-carboxymuconolactone decarboxylase: JCM7685_0869, dc4C (pAMV3p0383).
- 2',3'-Cyclic AMP <=> 3'-AMP. 2',3'-Cyclic AMP + H2O <=> 3'-AMP (R03537, EC 3.1.4.16). Catalysed by 2',3'-cyclic-nucleotide 2'-phosphodiesterase / 3'-nucleotidase: JCM7685_2225; 2',3'-cyclic-nucleotide 2'-phosphodiesterase: JCM7685_1095.
- 3'-AMP <=> Adenosine. 3'-AMP + H2O <=> Adenosine + Orthophosphate (R01562, EC 3.1.3.6). Catalysed by 2',3'-cyclic-nucleotide 2'-phosphodiesterase / 3'-nucleotidase: JCM7685_2225; 5'/3'-nucleotidase: surE.
- 2',3'-Cyclic UMP <=> 3'-UMP. 2',3'-Cyclic UMP + H2O <=> 3'-UMP (R03538, EC 3.1.4.16). Catalysed by 2',3'-cyclic-nucleotide 2'-phosphodiesterase / 3'-nucleotidase: JCM7685_2225; 2',3'-cyclic-nucleotide 2'-phosphodiesterase: JCM7685_1095.
- 3'-UMP <=> Uridine. 3'-UMP + H2O <=> Uridine + Orthophosphate (R01877, EC 3.1.3.6). Catalysed by 2',3'-cyclic-nucleotide 2'-phosphodiesterase / 3'-nucleotidase: JCM7685_2225; 5'/3'-nucleotidase: surE.
- Carbamate <=> Carbamoyl phosphate. ATP + Carbamate <=> ADP + Carbamoyl phosphate (R01395, EC 6.3.5.5). Catalysed by carbamoyl-phosphate synthase large subunit: JCM7685_1262; carbamoyl-phosphate synthase small subunit: carA.
- L-Selenocysteine <=> L-Alanine + Hydrogen selenide. L-Selenocysteine + Reduced acceptor <=> Hydrogen selenide + L-Alanine + Acceptor (R03599, EC 4.4.1.16). Catalysed by cysteine desulfurase / selenocysteine lyase: sufS (JCM7685_1702).
- Hydrogen selenide <=> Selenophosphoric acid. ATP + Hydrogen selenide + H2O <=> AMP + Selenophosphoric acid + Orthophosphate (R03595, EC 2.7.9.3). Catalysed by selenide, water dikinase: selD (JCM7685_2960).
- Selenophosphoric acid <=> L-Selenocysteinyl-tRNA(Sec). L-Seryl-tRNA(Sec) + Selenophosphoric acid <=> L-Selenocysteinyl-tRNA(Sec) + Orthophosphate (R08219, EC 2.9.1.1). Catalysed by L-seryl-tRNA(Ser) seleniumtransferase: selA (JCM7685_0224).
- Glutaminyl-tRNA <=> L-Glutamyl-tRNA(Gln). Glutaminyl-tRNA + L-Glutamate + Orthophosphate + ADP <=> L-Glutamyl-tRNA(Gln) + L-Glutamine + ATP + H2O (R03905, EC 6.3.5.7). Catalysed by aspartyl-tRNA(Asn)/glutamyl-tRNA(Gln) amidotransferase subunit A: gatA (JCM7685_2530), amiE (JCM7685_2912); aspartyl-tRNA(Asn)/glutamyl-tRNA(Gln) amidotransferase subunit B: gatB (JCM7685_2075); aspartyl-tRNA(Asn)/glutamyl-tRNA(Gln) amidotransferase subunit C: gatC (JCM7685_2531).
- 2',3'-Cyclic CMP <=> 3'-CMP. 2',3'-Cyclic CMP + H2O <=> 3'-CMP (R03929, EC 3.1.4.16). Catalysed by 2',3'-cyclic-nucleotide 2'-phosphodiesterase / 3'-nucleotidase: JCM7685_2225; 2',3'-cyclic-nucleotide 2'-phosphodiesterase: JCM7685_1095.
- 3'-CMP <=> Cytidine. 3'-CMP + H2O <=> Cytidine + Orthophosphate (R02370, EC 3.1.3.6). Catalysed by 2',3'-cyclic-nucleotide 2'-phosphodiesterase / 3'-nucleotidase: JCM7685_2225; 5'/3'-nucleotidase: surE.
- 3-Hydroxyisovaleryl-CoA <=> 3-Methylcrotonyl-CoA. 3-Hydroxyisovaleryl-CoA <=> 3-Methylcrotonyl-CoA + H2O (R04137, EC 4.2.1.17). Catalysed by 3-hydroxyacyl-CoA dehydrogenase / enoyl-CoA hydratase / 3-hydroxybutyryl-CoA epimerase: JCM7685_1049.
- (2S,3S)-3-Hydroxy-2-methylbutanoyl-CoA <=> 2-Methylacetoacetyl-CoA. (2S,3S)-3-Hydroxy-2-methylbutanoyl-CoA + NAD+ <=> 2-Methylacetoacetyl-CoA + NADH + H+ (R04203, EC 1.1.1.35). Catalysed by 3-hydroxyacyl-CoA dehydrogenase / enoyl-CoA hydratase / 3-hydroxybutyryl-CoA epimerase: JCM7685_1049.
- (2S,3S)-3-Hydroxy-2-methylbutanoyl-CoA <=> 2-Methylbut-2-enoyl-CoA. (2S,3S)-3-Hydroxy-2-methylbutanoyl-CoA <=> 2-Methylbut-2-enoyl-CoA + H2O (R04204, EC 4.2.1.17). Catalysed by 3-hydroxyacyl-CoA dehydrogenase / enoyl-CoA hydratase / 3-hydroxybutyryl-CoA epimerase: JCM7685_1049.
- (1E)-4-Oxobut-1-ene-1,2,4-tricarboxylate <=> (1E,3E)-4-Hydroxybuta-1,3-diene-1,2,4-tricarboxylate (R07839, EC 5.3.2.8). Catalysed by 4-oxalomesaconate tautomerase: JCM7685_2362.
- Phenylpropanoate <=> cis-3-(Carboxy-ethyl)-3,5-cyclo-hexadiene-1,2-diol. Phenylpropanoate + Oxygen + NADH + H+ <=> cis-3-(Carboxy-ethyl)-3,5-cyclo-hexadiene-1,2-diol + NAD+ (R06782, EC 1.14.12.19). Catalysed by 3-phenylpropionate/trans-cinnamate dioxygenase ferredoxin reductase component: JCM7685_0632.
- 5-Hydroxyindoleacetaldehyde <=> 5-Hydroxyindoleacetate. 5-Hydroxyindoleacetaldehyde + NAD+ + H2O <=> 5-Hydroxyindoleacetate + H+ + NADH (R04903, EC 1.2.1.3). Catalysed by aldehyde dehydrogenase (NAD+): JCM7685_2131, JCM7685_2993.
- L-Selenocysteine <=> L-Selenocystathionine. O-Phosphorylhomoserine + L-Selenocysteine <=> L-Selenocystathionine + Orthophosphate (R04944, EC 2.5.1.48). Catalysed by cystathionine gamma-synthase: metB.
- L-Selenocystathionine <=> Selenohomocysteine. L-Selenocystathionine + H2O <=> Selenohomocysteine + Ammonia + Pyruvate (R04941, EC 4.4.1.13). Catalysed by cysteine-S-conjugate beta-lyase: metC; cysteine-S-conjugate beta-lyase: JCM7685_0527.
- Selenohomocysteine <=> L-Selenomethionine. Selenohomocysteine + 5-Methyltetrahydropteroyltri-L-glutamate <=> L-Selenomethionine + Tetrahydropteroyltri-L-glutamate (R09365, EC 2.1.1.13, 2.1.1.14). Catalysed by 5-methyltetrahydrofolate--homocysteine methyltransferase: JCM7685_1720, metH, pAMV3p0233; 5-methyltetrahydropteroyltriglutamate--homocysteine methyltransferase: metE.
- L-Selenomethionine <=> Selenomethionyl-tRNA(Met). ATP + L-Selenomethionine + tRNA(Met) <=> AMP + Diphosphate + Selenomethionyl-tRNA(Met) (R04773, EC 6.1.1.10). Catalysed by methionyl-tRNA synthetase: metG (JCM7685_2577).
- L-Selenocysteine <=> L-Selenocystathionine. O-Succinyl-L-homoserine + L-Selenocysteine <=> L-Selenocystathionine + Succinate (R04946, EC 2.5.1.48). Catalysed by cystathionine gamma-synthase: metB.
- 2',3'-Cyclic GMP <=> Guanosine 3'-phosphate. 2',3'-Cyclic GMP + H2O <=> Guanosine 3'-phosphate (R05135, EC 3.1.4.16). Catalysed by 2',3'-cyclic-nucleotide 2'-phosphodiesterase / 3'-nucleotidase: JCM7685_2225; 2',3'-cyclic-nucleotide 2'-phosphodiesterase: JCM7685_1095.
- Guanosine 3'-phosphate <=> Guanosine. Guanosine 3'-phosphate + H2O <=> Guanosine + Orthophosphate (R02148, EC 3.1.3.6). Catalysed by 2',3'-cyclic-nucleotide 2'-phosphodiesterase / 3'-nucleotidase: JCM7685_2225; 5'/3'-nucleotidase: surE.
- trans-3-Chloroacrylic acid <=> trans-3-Chloroallyl aldehyde. trans-3-Chloroallyl aldehyde + H2O <=> trans-3-Chloroacrylic acid + 2 H+ (R05237, EC 1.2.1.3). Catalysed by aldehyde dehydrogenase (NAD+): JCM7685_2131, JCM7685_2993.
- trans-3-Chloroallyl aldehyde <=> trans-3-Chloro-2-propene-1-ol. trans-3-Chloro-2-propene-1-ol + NAD+ <=> trans-3-Chloroallyl aldehyde + NADH + H+ (R05233, EC 1.1.1.1). Catalysed by S-(hydroxymethyl)glutathione dehydrogenase / alcohol dehydrogenase: JCM7685_0201; alcohol dehydrogenase, propanol-preferring: adhA.
- cis-3-Chloroacrylic acid <=> cis-3-Chloroallyl aldehyde. cis-3-Chloroallyl aldehyde + H2O <=> cis-3-Chloroacrylic acid + 2 H+ (R05238, EC 1.2.1.3). Catalysed by aldehyde dehydrogenase (NAD+): JCM7685_2131, JCM7685_2993.
- cis-3-Chloroallyl aldehyde <=> cis-3-Chloro-2-propene-1-ol. cis-3-Chloro-2-propene-1-ol + NAD+ <=> cis-3-Chloroallyl aldehyde + NADH + H+ (R05234, EC 1.1.1.1). Catalysed by S-(hydroxymethyl)glutathione dehydrogenase / alcohol dehydrogenase: JCM7685_0201; alcohol dehydrogenase, propanol-preferring: adhA.
- Chloroacetic acid <=> Chloroacetaldehyde. Chloroacetaldehyde + NAD+ + H2O <=> Chloroacetic acid + NADH + H+ (R05286, EC 1.2.1.3). Catalysed by aldehyde dehydrogenase (NAD+): JCM7685_2131, JCM7685_2993.
- 4-Chlorocatechol <=> 5-Chloro-2-hydroxymuconic semialdehyde. 4-Chlorocatechol + Oxygen <=> 5-Chloro-2-hydroxymuconic semialdehyde (R05406, EC 1.13.11.2). Catalysed by catechol 2,3-dioxygenase: JCM7685_2842.
- Cobalt-precorrin 3 <=> Cobalt-precorrin 4. Cobalt-precorrin 3 + S-Adenosyl-L-methionine <=> Cobalt-precorrin 4 + S-Adenosyl-L-homocysteine (R05809, EC 2.1.1.131). Catalysed by precorrin-3B C17-methyltransferase / cobalt-factor III methyltransferase: cobJ.
- L-Allothreonine <=> Glycine. L-Allothreonine <=> Glycine + Acetaldehyde (R06171, EC 4.1.2.48). Catalysed by threonine aldolase: JCM7685_1559.
- 4-Fluorocatechol <=> 3-Fluoro-cis,cis-muconate. 4-Fluorocatechol + Oxygen <=> 3-Fluoro-cis,cis-muconate (R08115, EC 1.13.11.1). Catalysed by catechol 1,2-dioxygenase: JCM7685_1654.
- Linamarin <=> Acetone cyanohydrin. Linamarin + H2O <=> Acetone cyanohydrin + beta-D-Glucose (R10040, EC 3.2.1.21). Catalysed by beta-glucosidase: pAMV3p0491.
- (S)-2-Aminobutanoate <=> 2-Oxobutanoate. (S)-2-Aminobutanoate + 2-Oxoglutarate <=> 2-Oxobutanoate + L-Glutamate (R10991, EC 2.6.1.42). Catalysed by branched-chain amino acid aminotransferase: ilvE.
- (S)-2-Aminobutanoate <=> gamma-L-Glutamyl-L-2-aminobutyrate. ATP + L-Glutamate + (S)-2-Aminobutanoate <=> ADP + Orthophosphate + gamma-L-Glutamyl-L-2-aminobutyrate (R10993, EC 6.3.2.2). Catalysed by glutamate---cysteine ligase: JCM7685_1077.
- gamma-L-Glutamyl-L-2-aminobutyrate <=> Ophthalmate. ATP + gamma-L-Glutamyl-L-2-aminobutyrate + Glycine <=> ADP + Orthophosphate + Ophthalmate (R10994, EC 6.3.2.3). Catalysed by glutathione synthase: JCM7685_1712.
- Acyl-[acyl-carrier protein] <=> Acyl phosphate. Acyl-[acyl-carrier protein] + Orthophosphate <=> Acyl phosphate + Acyl-carrier protein (R12240, EC 2.3.1.274). Catalysed by phosphate acyltransferase: plsX (JCM7685_2042).
- Daidzin <=> Daidzein. Daidzin + H2O <=> Daidzein + beta-D-Glucose (R13051, EC 3.2.1.21). Catalysed by beta-glucosidase: pAMV3p0491.
- N,N-Dimethylformamide + H2O <=> Dimethylamine + Formate (R02509, EC 3.5.1.56). Catalysed by N,N-dimethylformamidase small subunit: dmfA1 (JCM7685_0286).
- Acyl-[acyl-carrier protein] + Malonyl-[acyl-carrier protein] <=> 3-Oxoacyl-[acyl-carrier protein] + CO2 + Acyl-carrier protein (R02768, EC 2.3.1.179, 2.3.1.41). Catalysed by 3-oxoacyl-[acyl-carrier-protein] synthase I: fabB3; 3-oxoacyl-[acyl-carrier-protein] synthase II: JCM7685_1014.

Other genes on the map:
- ccoN (JCM7685_2031): cbb3-type cytochrome c oxidase, subunit I [K00404; EC 7.1.1.9]
- ccoO (JCM7685_2030): cbb3-type cytochrome c oxidase, subunit II [K00405]
- ccoP (JCM7685_2028): cbb3-type cytochrome c oxidase, subunit III [K00406]
- ccoQ (JCM7685_2029): cbb3-type cytochrome c oxidase, subunit IV [K00407]
- atpB (JCM7685_1041): ATP synthase subunit [K02108]
- atpF1 (JCM7685_1043): ATP synthase subunit B' [K02109]
- atpF3 (JCM7685_1044): ATP synthase subunit [K02109]
- atpA (JCM7685_1917): F-type H+-transporting ATPase, subunit alpha [K02111; EC 7.1.2.2, 7.2.2.1]
- atpD (JCM7685_1915): F-type H+-transporting ATPase, subunit beta [K02112; EC 7.1.2.2, 7.2.2.1]
- atpH (JCM7685_1918): F-type H+-transporting ATPase, subunit delta [K02113]
- atpC (JCM7685_1914): F-type H+-transporting ATPase, subunit epsilon [K02114]
- atpG (JCM7685_1916): F-type H+-transporting ATPase, subunit gamma [K02115]
- ctaG (JCM7685_1277): cytochrome [K02258]
- JCM7685_2084: cytochrome c oxidase subunit I [K02274; EC 7.1.1.9]
- ctaC (JCM7685_1274): cytochrome-c oxidase, subunit II [K02275; EC 7.1.1.9]
- ctaE (JCM7685_1278): cytochrome c oxidase, subunit III [K02276; EC 7.1.1.9]
- cyoC (pAMV3p0071): cytochrome o ubiquinol oxidase, subunit III [K02299]
- cyoD (pAMV3p0070): cytochrome c oxidase, subunit IV [K02300]
- JCM7685_2521: cell division protein FtsI (penicillin-binding protein 3) [K03587; EC 3.4.16.4]
- mtgA (JCM7685_0677): peptidoglycan transglycosylase [K03814; EC 2.4.99.28]
- JCM7685_1358: penicillin-binding protein 1A [K05366; EC 2.4.99.28, 3.4.16.4]
- JCM7685_0514: penicillin-binding protein 1C [K05367; EC 2.4.99.28]
- JCM7685_1835: penicillin-binding protein 2 [K05515; EC 3.4.16.4]
- JCM7685_0961: D-alanyl-D-alanine carboxypeptidase [K07258; EC 3.4.16.4]
- JCM7685_2023: D-alanyl-D-alanine carboxypeptidase [K07258; EC 3.4.16.4]
- JCM7685_1668: D-alanyl-D-alanine carboxypeptidase/D-alanyl-D-alanine-endopeptidase (penicillin-binding protein 4) [K07259; EC 3.4.16.4, 3.4.21.-]
- cycA (JCM7685_2083): cytochrome c550 [K08738]
- JCM7685_2222: cytochrome c-552 [K08738]
- pAMV3p0634: hypothetical protein [K14340; EC 2.4.1.-]
- pAMV3p0228: hypothetical protein [K24843]

Modules complete in this genome:
- Valine/isoleucine biosynthesis, pyruvate => valine / 2-oxobutanoate => isoleucine (M00019)
- Serine biosynthesis, glycerate-3P => serine (M00020)
- Cysteine biosynthesis, serine => cysteine (M00021)
- Shikimate pathway, phosphoenolpyruvate + erythrose-4P => chorismate (M00022)
- Tryptophan biosynthesis, chorismate => tryptophan (M00023)
- Ornithine biosynthesis, glutamate => ornithine (M00028)
- De novo purine biosynthesis, PRPP + glutamine => IMP (M00048)
- Adenine ribonucleotide biosynthesis, IMP => ADP,ATP (M00049)
- Guanine ribonucleotide biosynthesis, IMP => GDP,GTP (M00050)
- Pyrimidine ribonucleotide biosynthesis, UMP => UDP/UTP,CDP/CTP (M00052)
- Cytochrome c oxidase, cbb3-type (M00156)
- Polyamine biosynthesis, arginine => ornithine => putrescine (M00134)
- Deoxyribonucleotide biosynthesis, ADP/GDP/CDP/UDP => dATP/dGTP/dCTP/dUTP (M00053)
- Leucine degradation, leucine => acetoacetate + acetyl-CoA (M00036)
- beta-Oxidation, acyl-CoA synthesis (M00086)
- C1-unit interconversion, prokaryotes (M00140)
- NADH:quinone oxidoreductase, prokaryotes (M00144)
- Succinate dehydrogenase, prokaryotes (M00149)
- Citrate cycle, first carbon oxidation, oxaloacetate => 2-oxoglutarate (M00010)
- Citrate cycle, second carbon oxidation, 2-oxoglutarate => oxaloacetate (M00011)
- Glyoxylate cycle (M00012)
- Glycolysis, core module involving three-carbon compounds (M00002)
- Gluconeogenesis, oxaloacetate => fructose-6P (M00003)
- PRPP biosynthesis, ribose-5P => PRPP (M00005)
- Glycolysis (Embden-Meyerhof pathway), glucose => pyruvate (M00001)
- NAD biosynthesis, aspartate => quinolinate => NAD (M00115)
- Glutathione biosynthesis, glutamate => glutathione (M00118)
- Pentose phosphate pathway, non-oxidative phase, fructose-6P => ribose-5P (M00007)
- Entner-Doudoroff pathway, glucose-6P => glyceraldehyde-3P + pyruvate (M00008)
- Citrate cycle (TCA cycle, Krebs cycle) (M00009)
- Proline biosynthesis, glutamate => proline (M00015)
- Lysine biosynthesis, succinyl-DAP pathway, aspartate => lysine (M00016)
- Methionine biosynthesis, aspartate => homoserine => methionine (M00017)
- Coenzyme A biosynthesis, pantothenate => CoA (M00120)
- Ethylmalonyl pathway (M00373)
- Cobalamin biosynthesis, cobyrinate a,c-diamide => cobalamin (M00122)
- Biotin biosynthesis, pimeloyl-ACP/CoA => biotin (M00123)
- Propanoyl-CoA metabolism, propanoyl-CoA => succinyl-CoA (M00741)
- Assimilatory sulfate reduction, sulfate => H2S (M00176)
- Denitrification, nitrate => nitrogen (M00529)
- Cytochrome c oxidase, prokaryotes (M00155)
- UDP-Glc biosynthesis, Glc => UDP-Glc (M00549)
- Betaine biosynthesis, choline => betaine (M00555)
- Glycine cleavage system (M00621)
- Cytochrome o ubiquinol oxidase (M00417)
- Isoleucine biosynthesis, threonine => 2-oxobutanoate => isoleucine (M00570)
- Pimeloyl-ACP biosynthesis, BioC-BioH pathway, malonyl-ACP => pimeloyl-ACP (M00572)
- F-type ATPase, prokaryotes and chloroplasts (M00157)
- Phosphate acetyltransferase-acetate kinase pathway, acetyl-CoA => acetate (M00579)
- Leucine biosynthesis, 2-oxoisovalerate => 2-oxoisocaproate (M00432)
- Fatty acid biosynthesis, initiation (M00082)
- Fatty acid biosynthesis, elongation (M00083)
- CAM (Crassulacean acid metabolism), dark (M00168)
- Pyruvate oxidation, pyruvate => acetyl-CoA (M00307)
- CAM (Crassulacean acid metabolism), light (M00169)
- Arginine biosynthesis, ornithine => arginine (M00844)
- dTDP-L-Rha biosynthesis, Glc-1P => dTDP-L-Rha (M00793)
- Glycogen biosynthesis, glucose-1P => glycogen/starch (M00854)
- Lipoic acid biosynthesis, plants and bacteria, octanoyl-ACP => dihydrolipoyl-E2/H (M00881)
- Molybdenum cofactor biosynthesis, GTP => molybdenum cofactor (M00880)
- Pyrimidine deoxyribonucleotide biosynthesis, UDP => dTTP (M00938)
- Proline degradation, proline => glutamate (M00970)
- Guanine ribonucleotide degradation, GMP => Urate (M00959)
- UDP-GlcNAc biosynthesis, prokaryotes, Fru-6P => UDP-GlcNAc (M00909)
- Adenine ribonucleotide degradation, AMP => Urate (M00958)
- UDP-MurNAc biosynthesis, Fru-6P => UDP-MurNAc (M00995)
- UDP-GlcA/GalA biosynthesis, UDP-Glc => UDP-GlcA => UDP-GalA (M00999)
- GDP-L-Col biosynthesis, GDP-Man => GDP-L-Col (M01017)
- UDP-Galf biosynthesis, UDP-Glc => UDP-Galf (M01004)
- Methylcitrate cycle (M00982)
- GDP-Man biosynthesis, Fru-6P => GDP-Man (M01000)

Related pathways:
- Glycolysis / Gluconeogenesis; Citrate cycle (TCA cycle); Pentose phosphate pathway; Pentose and glucuronate interconversions; Fructose and mannose metabolism; Galactose metabolism; Ascorbate and aldarate metabolism; Fatty acid biosynthesis; Fatty acid degradation; Secondary bile acid biosynthesis; Ubiquinone and other terpenoid-quinone biosynthesis; Oxidative phosphorylation; Arginine biosynthesis; Purine metabolism; Pyrimidine metabolism; Alanine, aspartate and glutamate metabolism; Glycine, serine and threonine metabolism; Monobactam biosynthesis; Cysteine and methionine metabolism; Valine, leucine and isoleucine degradation; Valine, leucine and isoleucine biosynthesis; Lysine biosynthesis; Lysine degradation; Arginine and proline metabolism; Carbapenem biosynthesis; Histidine metabolism; Tyrosine metabolism; Phenylalanine metabolism; Chlorocyclohexane and chlorobenzene degradation; Benzoate degradation; Fluorobenzoate degradation; Tryptophan metabolism; Phenylalanine, tyrosine and tryptophan biosynthesis; Novobiocin biosynthesis; beta-Alanine metabolism; Taurine and hypotaurine metabolism; Phosphonate and phosphinate metabolism; Selenocompound metabolism; Cyanoamino acid metabolism; D-Amino acid metabolism; Glutathione metabolism; Starch and sucrose metabolism; Amino sugar and nucleotide sugar metabolism; Streptomycin biosynthesis; Polyketide sugar unit biosynthesis; Acarbose and validamycin biosynthesis; Lipopolysaccharide biosynthesis; O-Antigen nucleotide sugar biosynthesis; Exopolysaccharide biosynthesis; Peptidoglycan biosynthesis; Teichoic acid biosynthesis; Glycerolipid metabolism; Inositol phosphate metabolism; Glycerophospholipid metabolism; Pyruvate metabolism; Xylene degradation; Chloroalkane and chloroalkene degradation; Naphthalene degradation; Glyoxylate and dicarboxylate metabolism; Propanoate metabolism; Styrene degradation; Butanoate metabolism; C5-Branched dibasic acid metabolism; One carbon pool by folate; Methane metabolism; Carbon fixation by Calvin cycle; Other carbon fixation pathways; Thiamine metabolism; Riboflavin metabolism; Vitamin B6 metabolism; Nicotinate and nicotinamide metabolism; Pantothenate and CoA biosynthesis; Biotin metabolism; Lipoic acid metabolism; Folate biosynthesis; Porphyrin metabolism; Terpenoid backbone biosynthesis; Carotenoid biosynthesis; Pinene, camphor and geraniol degradation; Nitrogen metabolism; Sulfur metabolism; Caprolactam degradation; Degradation of flavonoids; Biosynthesis of various plant secondary metabolites; Biosynthesis of siderophore group nonribosomal peptides
